# Pentose and glucuronate interconversions - Paenibacillus sp. FSL R7-0273
KEGG pathway paea00040
Organism: Paenibacillus sp. FSL R7-0273 (Prokaryotes > Bacteria > Bacilli > Paenibacillus)
The steps and any description are KEGG's general ones. This genome's genes are matched to them by orthology.
Class: Metabolism > Carbohydrate metabolism

## Glucuronate degradation, glucuronate => pyruvate + glyceraldehyde-3P (module M00061, complete in this genome)
1) D-Glucuronate <=> D-Fructuronate (R01482, EC 5.3.1.12). Catalysed by glucuronate isomerase: R70723_22845, R70723_23185.
2) D-Fructuronate <=> D-Mannonate. D-Mannonate + NAD+ <=> D-Fructuronate + NADH + H+ (R02454, EC 1.1.1.57). Catalysed by fructuronate reductase: R70723_23190.
3) D-Mannonate <=> 2-Dehydro-3-deoxy-D-gluconate. D-Mannonate <=> 2-Dehydro-3-deoxy-D-gluconate + H2O (R05606, EC 4.2.1.8). Catalysed by mannonate dehydratase: R70723_23195.
4) 2-Dehydro-3-deoxy-D-gluconate <=> 2-Dehydro-3-deoxy-6-phospho-D-gluconate. ATP + 2-Dehydro-3-deoxy-D-gluconate <=> ADP + 2-Dehydro-3-deoxy-6-phospho-D-gluconate (R01541, EC 2.7.1.45). Catalysed by 2-dehydro-3-deoxygluconokinase: R70723_25155.
5) 2-Dehydro-3-deoxy-6-phospho-D-gluconate <=> Pyruvate + D-Glyceraldehyde 3-phosphate. 2-Dehydro-3-deoxy-6-phospho-D-gluconate <=> D-Glyceraldehyde 3-phosphate + Pyruvate (R05605, EC 4.1.2.14). Catalysed by 2-dehydro-3-deoxyphosphogluconate aldolase / (4S)-4-hydroxy-2-oxoglutarate aldolase: R70723_25150.

## Galacturonate degradation, bacteria, galacturonate => pyruvate + glyceraldehyde-3P (module M00631, complete in this genome)
1) D-Galacturonate <=> D-Tagaturonate (R01983, EC 5.3.1.12). Catalysed by glucuronate isomerase: R70723_22845, R70723_23185.
2) D-Tagaturonate => D-Altronate. D-Altronate + NAD+ <=> D-Tagaturonate + NADH + H+ (R02555, EC 1.1.1.58). Catalysed by tagaturonate reductase: R70723_22835.
3) D-Altronate => 2-Dehydro-3-deoxy-D-gluconate. D-Altronate <=> 2-Dehydro-3-deoxy-D-gluconate + H2O (R01540, EC 4.2.1.7). Catalysed by altronate hydrolase: R70723_22840.
4) 2-Dehydro-3-deoxy-D-gluconate <=> 2-Dehydro-3-deoxy-6-phospho-D-gluconate. Reaction R01541 (R70723_25155), as in step 4 of module M00061.
5) 2-Dehydro-3-deoxy-6-phospho-D-gluconate <=> Pyruvate + D-Glyceraldehyde 3-phosphate. Reaction R05605 (R70723_25150), as in step 5 of module M00061.

## Further reactions
  UDP-glucose <=> UDP-glucuronate. UDP-glucose + H2O + 2 NAD+ <=> UDP-glucuronate + 2 NADH + 2 H+ (R00286, EC 1.1.1.22). Catalysed by UDPglucose 6-dehydrogenase: R70723_04660, R70723_26150, R70723_30315.
  beta-D-Glucuronoside => D-Glucuronate. H2O + beta-D-Glucuronoside <=> D-Glucuronate + Alcohol (R01478, EC 3.2.1.31). Catalysed by beta-glucuronidase: R70723_06095, R70723_09680, R70723_23965.
  Xylitol <=> D-Xylulose. Xylitol + NAD+ <=> D-Xylulose + NADH + H+ (R01896, EC 1.1.1.14). Catalysed by L-iditol 2-dehydrogenase: R70723_16190.
  D-Xylulose <=> D-Xylulose 5-phosphate. ATP + D-Xylulose <=> ADP + D-Xylulose 5-phosphate (R01639, EC 2.7.1.17). Catalysed by xylulokinase: R70723_28690.
  Pectin => Pectate. Pectin + n H2O <=> n Methanol + Pectate (R02362, EC 3.1.1.11). Catalysed by pectinesterase: R70723_09705, R70723_19880, R70723_22825.
  D-Glucose 1-phosphate => UDP-glucose. UTP + D-Glucose 1-phosphate <=> Diphosphate + UDP-glucose (R00289, EC 2.7.7.9). Catalysed by UTP--glucose-1-phosphate uridylyltransferase: R70723_04605, R70723_29970.
  L-Xylulose <=> L-Xylulose 1-phosphate. ATP + L-Xylulose <=> ADP + L-Xylulose 1-phosphate (R01902, EC 2.7.1.5). Catalysed by rhamnulokinase: R70723_18660, R70723_25770.
  L-Xylulose 1-phosphate <=> Glycerone phosphate + Glycolaldehyde (R01785, EC 4.1.2.19). Catalysed by rhamnulose-1-phosphate aldolase: R70723_18650.
  D-Xylose <=> D-Xylulose (R01432, EC 5.3.1.5). Catalysed by xylose isomerase: R70723_28695.
  Pectate => 4-(4-Deoxy-alpha-D-gluc-4-enuronosyl)-D-galacturonate. Pectate <=> 4-(4-Deoxy-alpha-D-gluc-4-enuronosyl)-D-galacturonate + Pectate (R02361, EC 4.2.2.2). Catalysed by pectate lyase: R70723_01010; pectate lyase C: R70723_20915.
  5-Dehydro-4-deoxy-D-glucuronate <=> (4S)-4,6-Dihydroxy-2,5-dioxohexanoate (R04383, EC 5.3.1.17). Catalysed by 4-deoxy-L-threo-5-hexosulose-uronate ketol-isomerase: R70723_18870.
  4-Deoxy-L-threo-hex-4-enopyranuronate <=> 5-Dehydro-4-deoxy-D-glucuronate (R13196, EC 4.2.99.25). Catalysed by unsaturated pyranuronate lyase: R70723_31460.
  2-Dehydro-3-deoxy-D-gluconate <=> (4S)-4,6-Dihydroxy-2,5-dioxohexanoate. 2-Dehydro-3-deoxy-D-gluconate + NAD+ <=> (4S)-4,6-Dihydroxy-2,5-dioxohexanoate + NADH + H+ (R01542, EC 1.1.1.127). Catalysed by 2-dehydro-3-deoxy-D-gluconate 5-dehydrogenase: R70723_18880.
  D-Ribulose 5-phosphate <=> D-Xylulose 5-phosphate (R01529, EC 5.1.3.1). Catalysed by ribulose-phosphate 3-epimerase: R70723_13685.
  D-Arabinose <=> D-Ribulose (R01577, EC 5.3.1.3). Catalysed by L-fucose/D-arabinose isomerase: fucI (R70723_25775).
  D-Ribulose 1-phosphate <=> Glycerone phosphate + Glycolaldehyde (R12696, EC 4.1.2.17). Catalysed by L-fuculose-phosphate aldolase: R70723_25765.
  L-Arabinose <=> L-Ribulose (R01761, EC 5.3.1.4). Catalysed by L-arabinose isomerase: R70723_32195.
  L-Ribulose 5-phosphate <=> D-Xylulose 5-phosphate (R05850, EC 5.1.3.4). Catalysed by L-ribulose-5-phosphate 4-epimerase: araD (R70723_32200).

## Compounds on the reference map, across all species
Pyruvate; 2-Oxoglutarate; UDP-glucose; D-Glucose 1-phosphate; Glycerone phosphate; Glycerol; UDP-glucuronate; D-Xylose; D-Glucuronate; D-Ribulose 5-phosphate; 2-Dehydro-3-deoxy-D-gluconate; D-Arabinose; D-Xylulose 5-phosphate; L-Arabinose; Glycolaldehyde; D-Ribulose; D-Xylulose; L-Xylulose; D-Galacturonate; Xylitol; 2,5-Dioxopentanoate; Pectate; Ribitol; D-Lyxose; D-Xylonate; L-Ribulose; D-Mannonate; L-Arabitol; D-Tagaturonate; 3-Dehydro-L-gulonate; Pectin; CDP-ribitol; L-Gulonate; D-Altronate; D-Fructuronate; D-Ribitol 5-phosphate; L-Ribulose 5-phosphate; L-Lyxose; D-Arabitol; D-Xylonolactone; Digalacturonate; L-Glyceraldehyde; D-Xylono-1,4-lactone; beta-D-Glucuronoside; L-Xylulose 5-phosphate; 2-Dehydro-3-deoxy-D-xylonate; 5-Dehydro-4-deoxy-D-glucuronate; (4S)-4,6-Dihydroxy-2,5-dioxohexanoate; (4R,5S)-4,5,6-Trihydroxy-2,3-dioxohexanoate; D-Glucuronate 1-phosphate; L-Xylonate; L-Lyxonate; 4-(4-Deoxy-alpha-D-gluc-4-enuronosyl)-D-galacturonate; L-Xylulose 1-phosphate; 3-Dehydro-L-gulonate 6-phosphate; L-Galactonate; 2-Dehydro-3-deoxy-L-galactonate; D-Ribulose 1-phosphate; 4-Deoxy-L-threo-hex-4-enopyranuronate

## Modules complete in this genome
  Glucuronate degradation, glucuronate => pyruvate + glyceraldehyde-3P (M00061)
  Galacturonate degradation, bacteria, galacturonate => pyruvate + glyceraldehyde-3P (M00631)

## Related pathways
  Glycolysis / Gluconeogenesis; Citrate cycle (TCA cycle); Pentose phosphate pathway; Galactose metabolism; Ascorbate and aldarate metabolism; Starch and sucrose metabolism; Amino sugar and nucleotide sugar metabolism; Glycerolipid metabolism; Inositol phosphate metabolism; Riboflavin metabolism
